Lactobacillus reuteri I5007 (Tjmoutinho/Lactobacillus): Ubiquinone and other terpenoid-quinone biosynthesis
Organism: Limosilactobacillus reuteri I5007
9 reactions and 5 genes.
The model file names no subsystems; reactions are grouped by the subsystem or pathway that their identifiers have in BiGG, VMH, KEGG or MetaCyc, so a group may be only a fragment of its pathway.

reaction | equation | compartment | EC | gene rule | PMID
rxn00527_c: L-Tyrosine:2-oxoglutarate aminotransferase | 2-Oxoglutarate + L-Tyrosine <=> L-Glutamate + p-hydroxyphenylpyruvate | cytosol | 2.6.1.1, 2.6.1.5, 2.6.1.57 | 1340495_._3_._peg_._1291 or 1340495_._3_._peg_._1878 or 1340495_._3_._peg_._595 | -
rxn02831_c: O-Succinylbenzoate:CoA ligase (AMP-forming) | ATP + CoA + Succinylbenzoate => PPi + AMP + H+ + Succinylbenzoyl-CoA | cytosol | 6.2.1.26 | 1340495_._3_._peg_._1083 | -
rxn05024_c: 4-(2-carboxyphenyl)-4-oxobutanoyl-CoA dehydratase (cyclizing) | H+ + Succinylbenzoyl-CoA => H2O + 1,4-Dihydroxy-2-naphthoyl-CoA | cytosol | 4.1.3.36 | 1340495_._3_._peg_._1084 | -
rxn03893_c: all-trans-octaprenyl-diphosphate:4-hydroxybenzoate 3-octaprenyltransferase | 4-Hydroxybenzoate + Farnesylfarnesylgeraniol => PPi + H+ + 3-Octaprenyl-4-hydroxybenzoate | cytosol | 2.5.1.-, 2.5.1.39 | - | -
rxn03393_c: 3-octaprenyl-4-hydroxybenzoate carboxy-lyase | H+ + 3-Octaprenyl-4-hydroxybenzoate => CO2 + 2-Octaprenylphenol | cytosol | 4.1.1.- | - | -
rxn03395_c: S-adenosyl-L-methionine:3-(all-trans-octaprenyl)benzene-1,2-diol 2-O-methyltransferase | S-Adenosyl-L-methionine + 2-Octaprenyl-6-hydroxyphenol => S-Adenosyl-homocysteine + H+ + 2-Octaprenyl-6-methoxyphenol | cytosol | 2.1.1.222 | - | -
rxn03397_c | S-Adenosyl-L-methionine + 2-Octaprenyl-6-methoxy-1,4-benzoquinone => S-Adenosyl-homocysteine + H+ + 2-Octaprenyl-3-methyl-6-methoxy-1,4-benzoquinone | cytosol | 2.1.1.201 | - | -
rxn04139_c: 2-Octaprenyl-3-methyl-6-methoxy-1,4-benzoquinone ,NADPH2:oxygen oxidoreductase | NADPH + O2 + H+ + 2-Octaprenyl-3-methyl-6-methoxy-1,4-benzoquinone => H2O + NADP + 2-Octaprenyl-3-methyl-5-hydroxy-6-methoxy-1,4-benzoquinone | cytosol | 1.14.13.- | - | -
rxn11946_c: 3-demethylubiquinone-9 3-o-methyltransferase | S-Adenosyl-L-methionine + 2-Octaprenyl-3-methyl-5-hydroxy-6-methoxy-1,4-benzoquinone => S-Adenosyl-homocysteine + H+ + Ubiquinone-8 | cytosol | 2.1.1.64 | - | -